One subsystem of Evidenced-Zma-Model_SEED_model (cropsinsilico/tissue-specific-FBA-models), a genome-scale metabolic model of Zea mays: 8 reactions and 6 genes.
The model file names no subsystems; reactions are grouped by the subsystem or pathway that their identifiers have in BiGG, VMH, KEGG or MetaCyc, so a group may be only a fragment of its pathway.

1. RXN-7883, EC 1.14.99.-
   beta-Carotene + 2 O2 -> 2 beta-Ionone + (2E,4E,6E,8E,10E)-4,9-dimethyldodeca-2,4,6,8,10-pentaenedial  (cytosol_0)
   Genes: GRMZM2G110192_T01.CDS or GRMZM2G057243_T03.CDS or GRMZM2G057243_T04.CDS or GRMZM2G057243_T02.CDS or GRMZM2G057243_T01.CDS or GRMZM2G150363_T01.CDS

2. RXN-7883, EC 1.14.99.-
   beta-Carotene + 2 O2 -> 2 beta-Ionone + (2E,4E,6E,8E,10E)-4,9-dimethyldodeca-2,4,6,8,10-pentaenedial  (vacuole_0)
   Genes: GRMZM2G057243_T03.CDS or GRMZM2G057243_T04.CDS or GRMZM2G057243_T02.CDS or GRMZM2G057243_T01.CDS

3. RXN-7884, EC 1.14.99.-
   Lutein + 2 O2 -> 3-hydroxy-9-apo-delta-caroten-9-one + (2E,4E,6E,8E,10E)-4,9-dimethyldodeca-2,4,6,8,10-pentaenedial + (3E)-4-[(4R)-4-hydroxy-2,6,6-trimethylcyclohex-1-en-1-yl]but-3-en-2-one  (cytosol_0)
   Genes: GRMZM2G110192_T01.CDS or GRMZM2G057243_T03.CDS or GRMZM2G057243_T04.CDS or GRMZM2G057243_T02.CDS or GRMZM2G057243_T01.CDS or GRMZM2G150363_T01.CDS

4. RXN-7884, EC 1.14.99.-
   Lutein + 2 O2 -> 3-hydroxy-9-apo-delta-caroten-9-one + (2E,4E,6E,8E,10E)-4,9-dimethyldodeca-2,4,6,8,10-pentaenedial + (3E)-4-[(4R)-4-hydroxy-2,6,6-trimethylcyclohex-1-en-1-yl]but-3-en-2-one  (vacuole_0)
   Genes: GRMZM2G057243_T03.CDS or GRMZM2G057243_T04.CDS or GRMZM2G057243_T02.CDS or GRMZM2G057243_T01.CDS

5. RXN-7885, EC 1.14.99.-
   2 O2 + Zeaxanthin -> (2E,4E,6E,8E,10E)-4,9-dimethyldodeca-2,4,6,8,10-pentaenedial + 2 (3E)-4-[(4R)-4-hydroxy-2,6,6-trimethylcyclohex-1-en-1-yl]but-3-en-2-one  (cytosol_0)
   Genes: GRMZM2G110192_T01.CDS or GRMZM2G057243_T03.CDS or GRMZM2G057243_T04.CDS or GRMZM2G057243_T02.CDS or GRMZM2G057243_T01.CDS or GRMZM2G150363_T01.CDS

6. RXN-7885, EC 1.14.99.-
   2 O2 + Zeaxanthin -> (2E,4E,6E,8E,10E)-4,9-dimethyldodeca-2,4,6,8,10-pentaenedial + 2 (3E)-4-[(4R)-4-hydroxy-2,6,6-trimethylcyclohex-1-en-1-yl]but-3-en-2-one  (vacuole_0)
   Genes: GRMZM2G057243_T03.CDS or GRMZM2G057243_T04.CDS or GRMZM2G057243_T02.CDS or GRMZM2G057243_T01.CDS

7. RXN-7886, EC 1.14.99.-
   Violaxanthin + 2 O2 -> (2E,4E,6E,8E,10E)-4,9-dimethyldodeca-2,4,6,8,10-pentaenedial + 2 5,6-epoxy-3-hydroxy-9-apo-beta-caroten-9-one  (cytosol_0)
   Genes: GRMZM2G110192_T01.CDS or GRMZM2G057243_T03.CDS or GRMZM2G057243_T04.CDS or GRMZM2G057243_T02.CDS or GRMZM2G057243_T01.CDS or GRMZM2G150363_T01.CDS

8. RXN-7886, EC 1.14.99.-
   Violaxanthin + 2 O2 -> (2E,4E,6E,8E,10E)-4,9-dimethyldodeca-2,4,6,8,10-pentaenedial + 2 5,6-epoxy-3-hydroxy-9-apo-beta-caroten-9-one  (vacuole_0)
   Genes: GRMZM2G057243_T03.CDS or GRMZM2G057243_T04.CDS or GRMZM2G057243_T02.CDS or GRMZM2G057243_T01.CDS

Genes: GRMZM2G110192_T01.CDS, GRMZM2G057243_T03.CDS, GRMZM2G057243_T04.CDS, GRMZM2G057243_T02.CDS, GRMZM2G057243_T01.CDS, GRMZM2G150363_T01.CDS

Subsystem: carotenoid cleavage